Pathway: Mycolic acid biosynthesis - Halomonas sp. A40-4
KEGG pathway hspe00074
Organism: Halomonas sp. A40-4 (Prokaryotes > Bacteria > other Gammaproteobacteria > Halomonas)
Genes are placed on KEGG's reference pathway by orthology. The organism may not use every step.
Only part of this genome's gene assignments is listed here.
Class: Metabolism > Lipid metabolism

Reactions:
  Malonyl-CoA + Acyl-carrier protein => Malonyl-[acyl-carrier protein]. Malonyl-CoA + Acyl-carrier protein <=> CoA + Malonyl-[acyl-carrier protein] (R01626, EC 2.3.1.39). Catalysed by [acyl-carrier-protein] S-malonyltransferase: fabD (IT895_10735).
